AGORA2 Escherichia coli E101: Heme synthesis
Organism: Escherichia coli E101
9 reactions and 11 genes.

reaction | equation | compartment | EC | gene rule | PMID
Ferrochelatase, Cytosol | Fe2+ + Protoporphyrin → 2 H+ + Protoheme | cytosol | - | ESOG_RS10270 | -
Heme O synthase | Farnesyl diphosphate + H2O + Protoheme → Heme O + Diphosphate | cytosol | 2.5.1.- | ESOG_RS10045 | -
glutamate-1-semialdehyde aminotransferase | L-Glutamate 1-semialdehyde ⇌ 5-Amino-4-oxopentanoate | cytosol | 5.4.3.8 | ESOG_RS13500 | -
Porphobilinogen Synthase | 2 5-Amino-4-oxopentanoate → 2 H2O + H+ + Porphobilinogen | cytosol | 4.2.1.24 | ESOG_RS09765 | -
Hydroxymethylbilane Synthase | H2O + 4 Porphobilinogen → Hydroxymethylbilane + 4 Ammonium | cytosol | 2.5.1.61, 4.3.1.8 | ESOG_RS04845 | -
Uroporphyrinogen-Iii Synthase | Hydroxymethylbilane → H2O + Uroporphyrinogen III | cytosol | 4.2.1.75 | (ESOG_RS04850 or WP_000026051.1) or (ESOG_RS10990 or WP_001275849.1) | -
Uroporphyrinogen Decarboxylase (Uroporphyrinogen Iii) | 4 H+ + Uroporphyrinogen III → 4 CO2 + Coproporphyrinogen III | cytosol | 4.1.1.37 | ESOG_RS02550 | -
Coproporphyrinogen Oxidase (O2 Required) | Coproporphyrinogen III + 2 H+ + O2 → 2 CO2 + 2 H2O + Protoporphyrinogen IX | cytosol | 1.3.3.3 | ESOG_RS04035 | -
uroporphyrinogen decarboxylase (uroporphyrinogen I) | UroporphyrinogenI + 4 H+ → 4 CO2 + Coproporphyrinogen I | cytosol | 4.1.1.37 | ESOG_RS02550 | -